Pathway: Biosynthesis of nucleotide sugars - Polaribacter sp. ALD11
KEGG pathway poa01250
Organism: Polaribacter sp. ALD11 (Prokaryotes > Bacteria > Bacteroidota > Polaribacter)
The steps and any description are KEGG's general ones. This genome's genes are matched to them by orthology.
Only part of this genome's gene assignments is listed here.
Class: Pathway map

CMP-KDO biosynthesis, ribulose-5P => CMP-KDO (module M00063, complete in this genome):
1. D-Ribulose 5-phosphate => D-Arabinose 5-phosphate. D-Arabinose 5-phosphate <=> D-Ribulose 5-phosphate (R01530, EC 5.3.1.13). Catalysed by arabinose-5-phosphate isomerase: CW731_03395.
2. D-Arabinose 5-phosphate => 3-Deoxy-D-manno-octulosonate 8-phosphate. 3-Deoxy-D-manno-octulosonate 8-phosphate + Orthophosphate <=> Phosphoenolpyruvate + D-Arabinose 5-phosphate + H2O (R03254, EC 2.5.1.55). Catalysed by 2-dehydro-3-deoxyphosphooctonate aldolase (KDO 8-P synthase): CW731_14595.
3. 3-Deoxy-D-manno-octulosonate 8-phosphate => 3-Deoxy-D-manno-octulosonate. 3-Deoxy-D-manno-octulosonate 8-phosphate + H2O <=> 3-Deoxy-D-manno-octulosonate + Orthophosphate (R03350, EC 3.1.3.45). Catalysed by 3-deoxy-D-manno-octulosonate 8-phosphate phosphatase (KDO 8-P phosphatase): CW731_03755.
4. 3-Deoxy-D-manno-octulosonate => CMP-3-deoxy-D-manno-octulosonate. CTP + 3-Deoxy-D-manno-octulosonate <=> Diphosphate + CMP-3-deoxy-D-manno-octulosonate (R03351, EC 2.7.7.38). Catalysed by 3-deoxy-manno-octulosonate cytidylyltransferase (CMP-KDO synthetase): kdsB (CW731_00870).

dTDP-L-Rha biosynthesis, Glc-1P => dTDP-L-Rha (module M00793, complete in this genome):
1. D-Glucose 1-phosphate => dTDP-glucose. dTTP + D-Glucose 1-phosphate <=> Diphosphate + dTDP-glucose (R02328, EC 2.7.7.24). Catalysed by glucose-1-phosphate thymidylyltransferase: rfbA (CW731_07995), CW731_09395.
2. dTDP-glucose => dTDP-4-oxo-6-deoxy-D-glucose. dTDP-glucose <=> dTDP-4-oxo-6-deoxy-D-glucose + H2O (R06513, EC 4.2.1.46). Catalysed by dTDP-glucose 4,6-dehydratase: rfbB (CW731_08000).
3. dTDP-4-oxo-6-deoxy-D-glucose <=> dTDP-4-dehydro-beta-L-rhamnose (R06514, EC 5.1.3.13). Catalysed by dTDP-4-dehydrorhamnose 3,5-epimerase: rfbC (CW731_09505).
4. dTDP-4-dehydro-beta-L-rhamnose => dTDP-L-rhamnose. dTDP-L-rhamnose + NADP+ <=> dTDP-4-dehydro-beta-L-rhamnose + NADPH + H+ (R02777, EC 1.1.1.133). Catalysed by dTDP-4-dehydrorhamnose reductase: CW731_06635.

UDP-GalNAcA biosynthesis, UDP-GlcNAc => UDP-GalNAcA (module M01036, complete in this genome):
1. UDP-N-acetyl-alpha-D-glucosamine => UDP-N-acetyl-2-amino-2-deoxy-D-glucuronate. UDP-N-acetyl-alpha-D-glucosamine + 2 NAD+ + H2O <=> UDP-N-acetyl-2-amino-2-deoxy-D-glucuronate + 2 NADH + 2 H+ (R00421, EC 1.1.1.136). Catalysed by UDP-N-acetyl-D-glucosamine/UDP-N-acetyl-D-galactosamine dehydrogenase: CW731_08005.
2. UDP-N-acetyl-2-amino-2-deoxy-D-glucuronate <=> UDP-N-acetyl-D-galactosaminuronic acid (R08706, EC 5.1.3.45). Catalysed by UDP-N-acetylglucosamine/UDP-N-acetyl-alpha-D-glucosaminouronate 4-epimerase: CW731_08010.
3. From the substrate of step 1: UDP-N-acetyl-alpha-D-glucosamine <=> UDP-N-acetyl-D-galactosamine (R00418, EC 5.1.3.7). Catalysed by UDP-N-acetylglucosamine/UDP-N-acetyl-alpha-D-glucosaminouronate 4-epimerase: CW731_08010.
4. UDP-N-acetyl-D-galactosamine => UDP-N-acetyl-D-galactosaminuronic acid. UDP-N-acetyl-D-galactosamine + 2 NAD+ + H2O <=> UDP-N-acetyl-D-galactosaminuronic acid + 2 NADH + 2 H+ (R06894, EC 1.1.1.-). Catalysed by UDP-N-acetyl-D-glucosamine/UDP-N-acetyl-D-galactosamine dehydrogenase: CW731_08005.

GDP-Man biosynthesis, Fru-6P => GDP-Man (module M01000, complete in this genome):
1. D-Fructose 6-phosphate <=> D-Mannose 6-phosphate. D-Mannose 6-phosphate <=> D-Fructose 6-phosphate (R00772, EC 5.3.1.8). Catalysed by mannose-6-phosphate isomerase: CW731_13970.
2. D-Mannose 6-phosphate <=> D-Mannose 1-phosphate (R01818, EC 5.4.2.8). Catalysed by phosphomannomutase: glmM (CW731_00195).
3. D-Mannose 1-phosphate => GDP-mannose. GTP + D-Mannose 1-phosphate <=> Diphosphate + GDP-mannose (R00885, EC 2.7.7.13). Catalysed by mannose-1-phosphate guanylyltransferase: CW731_14990.

UDP-Gal biosynthesis, Gal => UDP-Gal (module M00554, complete in this genome):
1. alpha-D-Galactose => alpha-D-Galactose 1-phosphate. ATP + alpha-D-Galactose <=> ADP + alpha-D-Galactose 1-phosphate (R01092, EC 2.7.1.6). Catalysed by galactokinase: galK (CW731_10085).
2. alpha-D-Galactose 1-phosphate => UDP-alpha-D-galactose. UDP-glucose + alpha-D-Galactose 1-phosphate <=> D-Glucose 1-phosphate + UDP-alpha-D-galactose (R00955, EC 2.7.7.12). Catalysed by UDPglucose--hexose-1-phosphate uridylyltransferase: CW731_10080.

UDP-GlcA/GalA biosynthesis, UDP-Glc => UDP-GlcA => UDP-GalA (module M00999, complete in this genome):
1. UDP-glucose => UDP-glucuronate. UDP-glucose + H2O + 2 NAD+ <=> UDP-glucuronate + 2 NADH + 2 H+ (R00286, EC 1.1.1.22). Catalysed by UDPglucose 6-dehydrogenase: CW731_07975.
2. UDP-glucuronate <=> UDP-D-galacturonate (R01385, EC 5.1.3.6). Catalysed by UDP-glucuronate 4-epimerase: CW731_07970.

UDP-Galf biosynthesis, UDP-Glc => UDP-Galf (module M01004, complete in this genome):
1. UDP-glucose <=> UDP-alpha-D-galactose (R00291, EC 5.1.3.2). Catalysed by UDP-glucose 4-epimerase: CW731_01345, galE (CW731_14280).
2. UDP-alpha-D-galactose <=> UDP-alpha-D-galactofuranose (R00505, EC 5.4.99.9). Catalysed by UDP-galactopyranose mutase: glf (CW731_07960).

UDP-MurNAc biosynthesis, Fru-6P => UDP-MurNAc (module M00995, partly present):
1. D-Fructose 6-phosphate => D-Glucosamine 6-phosphate. L-Glutamine + D-Fructose 6-phosphate <=> L-Glutamate + D-Glucosamine 6-phosphate (R00768, EC 2.6.1.16). Catalysed by glutamine---fructose-6-phosphate transaminase (isomerizing): glmS (CW731_11430).
2. D-Glucosamine 6-phosphate => alpha-D-Glucosamine 1-phosphate. Reaction R02060.
3. alpha-D-Glucosamine 1-phosphate => N-Acetyl-alpha-D-glucosamine 1-phosphate. Reaction R05332.
4. N-Acetyl-alpha-D-glucosamine 1-phosphate => UDP-N-acetyl-alpha-D-glucosamine. Reaction R00416.
5. UDP-N-acetyl-alpha-D-glucosamine => UDP-N-acetyl-3-(1-carboxyvinyl)-D-glucosamine. Phosphoenolpyruvate + UDP-N-acetyl-alpha-D-glucosamine <=> UDP-N-acetyl-3-(1-carboxyvinyl)-D-glucosamine + Orthophosphate (R00660, EC 2.5.1.7). Catalysed by UDP-N-acetylglucosamine 1-carboxyvinyltransferase: murA (CW731_01465).
6. UDP-N-acetyl-3-(1-carboxyvinyl)-D-glucosamine => UDP-N-acetylmuramate. UDP-N-acetylmuramate + NAD+ <=> UDP-N-acetyl-3-(1-carboxyvinyl)-D-glucosamine + NADH + H+ (R03191, EC 1.3.1.98). Catalysed by UDP-N-acetylmuramate dehydrogenase: CW731_00835. Alternatively: UDP-N-acetylmuramate + NADP+ <=> UDP-N-acetyl-3-(1-carboxyvinyl)-D-glucosamine + NADPH + H+ (R03192, EC 1.3.1.98). Catalysed by UDP-N-acetylmuramate dehydrogenase: CW731_00835.

UDP-ManNAc3NAcA biosynthesis, UDP-GlcNAc => UDP-ManNAc3NAcA (module M01035, partly present):
1. UDP-N-acetyl-alpha-D-glucosamine => UDP-N-acetyl-2-amino-2-deoxy-D-glucuronate. Reaction R00421 (CW731_08005), as in step 1 of module M01036.
2. UDP-N-acetyl-2-amino-2-deoxy-D-glucuronate => UDP-2-acetamido-2-deoxy-alpha-D-ribo-hex-3-uluronate. UDP-N-acetyl-2-amino-2-deoxy-D-glucuronate + NAD+ <=> UDP-2-acetamido-2-deoxy-alpha-D-ribo-hex-3-uluronate + NADH + H+ (R10140, EC 1.1.1.335). Catalysed by UDP-N-acetyl-2-amino-2-deoxyglucuronate dehydrogenase: CW731_08025.
3. UDP-2-acetamido-2-deoxy-alpha-D-ribo-hex-3-uluronate => UDP-2-acetamido-3-amino-2,3-dideoxy-alpha-D-glucuronate. UDP-2-acetamido-2-deoxy-alpha-D-ribo-hex-3-uluronate + L-Glutamate <=> UDP-2-acetamido-3-amino-2,3-dideoxy-alpha-D-glucuronate + 2-Oxoglutarate (R10141, EC 2.6.1.98). Catalysed by UDP-2-acetamido-2-deoxy-ribo-hexuluronate aminotransferase: CW731_14285.
4. UDP-2-acetamido-3-amino-2,3-dideoxy-alpha-D-glucuronate => UDP-2,3-diacetamido-2,3-dideoxy-alpha-D-glucuronate. Acetyl-CoA + UDP-2-acetamido-3-amino-2,3-dideoxy-alpha-D-glucuronate <=> CoA + UDP-2,3-diacetamido-2,3-dideoxy-alpha-D-glucuronate (R10100, EC 2.3.1.201). Catalysed by UDP-2-acetamido-3-amino-2,3-dideoxy-glucuronate N-acetyltransferase: CW731_11460.
5. UDP-2,3-diacetamido-2,3-dideoxy-alpha-D-glucuronate => UDP-2,3-diacetamido-2,3-dideoxy-alpha-D-mannuronate. Reaction R09600.

UDP-Glc biosynthesis, Glc => UDP-Glc (module M00549, partly present):
1. alpha-D-Glucose => alpha-D-Glucose 6-phosphate. Polyphosphate + alpha-D-Glucose <=> Polyphosphate + alpha-D-Glucose 6-phosphate (R02189, EC 2.7.1.63). Catalysed by polyphosphate glucokinase: CW731_01600.
2. alpha-D-Glucose 6-phosphate => D-Glucose 1-phosphate. D-Glucose 1-phosphate <=> alpha-D-Glucose 6-phosphate (R00959, EC 5.4.2.2). Catalysed by phosphoglucomutase: CW731_06045.
3. D-Glucose 1-phosphate => UDP-glucose. Reaction R00289.

CMP-Neu5Ac biosynthesis, bacteria, UDP-GlcNAc => CMP-Neu5Ac (module M00922, partly present):
1. UDP-N-acetyl-alpha-D-glucosamine => N-Acetyl-D-mannosamine. UDP-N-acetyl-alpha-D-glucosamine + H2O <=> N-Acetyl-D-mannosamine + UDP (R00414, EC 3.2.1.183). Catalysed by UDP-N-acetylglucosamine 2-epimerase (hydrolysing): neuC (CW731_03485).
2. N-Acetyl-D-mannosamine => N-Acetylneuraminate. N-Acetylneuraminate + Orthophosphate <=> N-Acetyl-D-mannosamine + Phosphoenolpyruvate + H2O (R01804, EC 2.5.1.56). Catalysed by N-acetylneuraminate synthase: neuB (CW731_03490).
3. N-Acetylneuraminate <=> CMP-N-acetylneuraminate. Reaction R01117.

Further reactions:
* N-Acetyl-D-mannosamine 6-phosphate => N-Acetylneuraminate 9-phosphate. N-Acetylneuraminate 9-phosphate + Orthophosphate <=> N-Acetyl-D-mannosamine 6-phosphate + Phosphoenolpyruvate + H2O (R04435, EC 2.5.1.56). Catalysed by N-acetylneuraminate synthase: neuB.
* 1,6-Anhydro-N-acetyl-beta-muramate => N-Acetylmuramic acid 6-phosphate. ATP + 1,6-Anhydro-N-acetyl-beta-muramate + H2O <=> ADP + N-Acetylmuramic acid 6-phosphate (R12755, EC 2.7.1.170). Catalysed by anhydro-N-acetylmuramic acid kinase: CW731_08070.
* N,N'-Diacetyllegionaminate => CMP-N,N'-diacetyllegionaminate. CTP + N,N'-Diacetyllegionaminate <=> CMP-N,N'-diacetyllegionaminate + Diphosphate (R10182, EC 2.7.7.82). Catalysed by CMP-N,N'-diacetyllegionaminic acid synthase: CW731_03480.
* D-Glucose 1-phosphate => ADP-glucose. ATP + D-Glucose 1-phosphate <=> Diphosphate + ADP-glucose (R00948, EC 2.7.7.27). Catalysed by glucose-1-phosphate adenylyltransferase: CW731_08165.
* alpha-D-Glucose 6-phosphate <=> D-Fructose 6-phosphate (R13199, EC 5.3.1.9). Catalysed by glucose-6-phosphate isomerase: CW731_09925.
* UDP-L-arabinose <=> UDP-L-arabinofuranose (R09009, EC 5.4.99.9). Catalysed by UDP-galactopyranose mutase: glf.

Modules complete in this genome:
* CMP-KDO biosynthesis, ribulose-5P => CMP-KDO (M00063)
* UDP-Gal biosynthesis, Gal => UDP-Gal (M00554)
* dTDP-L-Rha biosynthesis, Glc-1P => dTDP-L-Rha (M00793)
* UDP-GalNAcA biosynthesis, UDP-GlcNAc => UDP-GalNAcA (M01036)
* UDP-GlcA/GalA biosynthesis, UDP-Glc => UDP-GlcA => UDP-GalA (M00999)
* UDP-Galf biosynthesis, UDP-Glc => UDP-Galf (M01004)
* GDP-Man biosynthesis, Fru-6P => GDP-Man (M01000)
